Pathway: Metabolic pathways - Pseudomonas alkylphenolica (part 10 of 10)
KEGG pathway palk01100
Organism: Pseudomonas alkylphenolica (Prokaryotes > Bacteria > other Gammaproteobacteria > Pseudomonas)
Genes are placed on KEGG's reference pathway by orthology. The organism may not use every step.

[Further reactions]
  (R)-S-Lactoylglutathione <=> (R)-Lactate. (R)-S-Lactoylglutathione + H2O <=> Glutathione + (R)-Lactate (R01736, EC 3.1.2.6). Catalysed by hydroxyacylglutathione hydrolase: PSAKL28_35570, PSAKL28_45330.
  2-Keto-D-gluconic acid <=> D-Gluconic acid. D-Gluconic acid + NADP+ <=> 2-Keto-D-gluconic acid + NADPH + H+ (R01739, EC 1.1.1.215). Catalysed by glyoxylate/hydroxypyruvate/2-ketogluconate reductase: PSAKL28_08480.
  O-Acetyl-L-homoserine <=> L-Homoserine. Acetyl-CoA + L-Homoserine <=> CoA + O-Acetyl-L-homoserine (R01776, EC 2.3.1.31). Catalysed by homoserine O-acetyltransferase/O-succinyltransferase: PSAKL28_49890.
  Quinate <=> 3-Dehydroquinate. Quinate + NAD+ <=> 3-Dehydroquinate + NADH + H+ (R01872, EC 1.1.1.24). Catalysed by quinate/shikimate dehydrogenase (NAD+): PSAKL28_46430.
  Quinate <=> 3-Dehydroquinate. Quinate + PQQ <=> PQQH2 + 3-Dehydroquinate (R01873, EC 1.1.5.8). Catalysed by quinate dehydrogenase (quinone): PSAKL28_18110.
  Imidazole-4-acetaldehyde <=> Imidazole-4-acetate. Imidazole-4-acetaldehyde + NAD+ + H2O <=> Imidazole-4-acetate + NADH + H+ (R04065, EC 1.2.1.3). Catalysed by aldehyde dehydrogenase (NAD+): PSAKL28_23970, PSAKL28_30820.
  N-Methylhistamine <=> Methylimidazole acetaldehyde. N-Methylhistamine + H2O + Oxygen <=> Methylimidazole acetaldehyde + Ammonia + Hydrogen peroxide (R04674, EC 1.4.3.4). Catalysed by monoamine oxidase: PSAKL28_48760.
  Nicotinamide-beta-riboside <=> Nicotinamide D-ribonucleotide. Nicotinamide D-ribonucleotide + H2O <=> Nicotinamide-beta-riboside + Orthophosphate (R02323, EC 3.1.3.5). Catalysed by 5'-nucleotidase: PSAKL28_17710; 5'/3'-nucleotidase: PSAKL28_40820.
  Nicotinamide D-ribonucleotide <=> NAD+. NAD+ + H2O <=> AMP + Nicotinamide D-ribonucleotide (R00103, EC 3.6.1.22, 3.6.1.9). Catalysed by NAD+ diphosphatase: PSAKL28_29750; nucleoside triphosphate diphosphatase: PSAKL28_12750.
  Nicotinamide D-ribonucleotide <=> NAD+. ATP + Nicotinamide D-ribonucleotide <=> Diphosphate + NAD+ (R00137, EC 2.7.7.18). Catalysed by nicotinate-nucleotide adenylyltransferase: PSAKL28_06400, PSAKL28_32350.
  Nicotinamide D-ribonucleotide <=> Nicotinate D-ribonucleotide. Nicotinamide D-ribonucleotide + H2O <=> Nicotinate D-ribonucleotide + Ammonia (R02322, EC 3.5.1.42). Catalysed by nicotinamide-nucleotide amidase: PSAKL28_40720.
  Deoxyuridine <=> dUMP. dUMP + H2O <=> Deoxyuridine + Orthophosphate (R02102, EC 3.1.3.5). Catalysed by 5'-nucleotidase: PSAKL28_17710; 5'/3'-nucleotidase: PSAKL28_40820.
  (R)-S-Lactoylglutathione <=> Methylglyoxal. (R)-S-Lactoylglutathione <=> Glutathione + Methylglyoxal (R02530, EC 4.4.1.5). Catalysed by lactoylglutathione lyase: PSAKL28_21630.
  beta-D-Fructose 6-phosphate <=> alpha-D-Glucose 6-phosphate. alpha-D-Glucose 6-phosphate <=> beta-D-Fructose 6-phosphate (R02740, EC 5.3.1.9). Catalysed by glucose-6-phosphate isomerase: PSAKL28_07440.
  2-Deoxy-D-ribose 5-phosphate <=> Deoxyribose. 2-Deoxy-D-ribose 5-phosphate + ADP <=> Deoxyribose + ATP (R02750, EC 2.7.1.15). Catalysed by ribokinase: PSAKL28_19430.
  3-Oxoacyl-[acyl-carrier protein] <=> (3R)-3-Hydroxyacyl-[acyl-carrier protein]. (3R)-3-Hydroxyacyl-[acyl-carrier protein] + NADP+ <=> 3-Oxoacyl-[acyl-carrier protein] + NADPH + H+ (R02767, EC 1.1.1.100). Catalysed by 3-oxoacyl-[acyl-carrier protein] reductase: PSAKL28_14410, PSAKL28_14920, PSAKL28_22840, PSAKL28_46930.
  (3R)-3-Hydroxyacyl-[acyl-carrier protein] <=> trans-2,3-Dehydroacyl-[acyl-carrier protein]. (3R)-3-Hydroxyacyl-[acyl-carrier protein] <=> trans-2,3-Dehydroacyl-[acyl-carrier protein] + H2O (R10208, EC 4.2.1.59). Catalysed by 3-hydroxyacyl-[acyl-carrier protein] dehydratase / trans-2-decenoyl-[acyl-carrier protein] isomerase: PSAKL28_35930; 3-hydroxyacyl-[acyl-carrier-protein] dehydratase: PSAKL28_40990.
  UDP-N-acetylmuramoyl-L-alanine <=> UDP-N-acetylmuramoyl-L-alanyl-D-glutamate. ATP + UDP-N-acetylmuramoyl-L-alanine + D-Glutamate <=> ADP + Orthophosphate + UDP-N-acetylmuramoyl-L-alanyl-D-glutamate (R02783, EC 6.3.2.9). Catalysed by UDP-N-acetylmuramoylalanine--D-glutamate ligase: PSAKL28_09240.
  UDP-N-acetylmuramoyl-L-alanyl-gamma-D-glutamyl-L-lysine <=> UDPMurNAc(oyl-L-Ala-D-gamma-Glu-L-Lys-D-Ala-D-Ala). ATP + UDP-N-acetylmuramoyl-L-alanyl-gamma-D-glutamyl-L-lysine + D-Alanyl-D-alanine <=> ADP + Orthophosphate + UDPMurNAc(oyl-L-Ala-D-gamma-Glu-L-Lys-D-Ala-D-Ala) (R04573, EC 6.3.2.10). Catalysed by UDP-N-acetylmuramoyl-tripeptide--D-alanyl-D-alanine ligase: PSAKL28_09220.
  UDPMurNAc(oyl-L-Ala-D-gamma-Glu-L-Lys-D-Ala-D-Ala) <=> MurAc(oyl-L-Ala-D-gamma-Glu-L-Lys-D-Ala-D-Ala)-diphospho-undecaprenol. UDPMurNAc(oyl-L-Ala-D-gamma-Glu-L-Lys-D-Ala-D-Ala) + di-trans,poly-cis-Undecaprenyl phosphate <=> UMP + MurAc(oyl-L-Ala-D-gamma-Glu-L-Lys-D-Ala-D-Ala)-diphospho-undecaprenol (R05629, EC 2.7.8.13). Catalysed by phospho-N-acetylmuramoyl-pentapeptide-transferase: PSAKL28_09230.
  MurAc(oyl-L-Ala-D-gamma-Glu-L-Lys-D-Ala-D-Ala)-diphospho-undecaprenol <=> Undecaprenyl-diphospho-N-acetylmuramoyl-(N-acetylglucosamine)-L-alanyl-gamma-D-glutamyl-L-lysyl-D-alanyl-D-alanine. MurAc(oyl-L-Ala-D-gamma-Glu-L-Lys-D-Ala-D-Ala)-diphospho-undecaprenol + UDP-N-acetyl-alpha-D-glucosamine <=> Undecaprenyl-diphospho-N-acetylmuramoyl-(N-acetylglucosamine)-L-alanyl-gamma-D-glutamyl-L-lysyl-D-alanyl-D-alanine + UDP (R05662, EC 2.4.1.227). Catalysed by UDP-N-acetylglucosamine--N-acetylmuramyl-(pentapeptide) pyrophosphoryl-undecaprenol N-acetylglucosamine transferase: PSAKL28_09260.
  XTP <=> Xanthosine 5'-phosphate. XTP + H2O <=> Xanthosine 5'-phosphate + Diphosphate (R02720, EC 3.6.1.66). Catalysed by XTP/dITP diphosphohydrolase: PSAKL28_49920.
  5-Hydroxyindoleacetaldehyde <=> Serotonin. Serotonin + H2O + Oxygen <=> 5-Hydroxyindoleacetaldehyde + Ammonia + Hydrogen peroxide (R02908, EC 1.4.3.4). Catalysed by monoamine oxidase: PSAKL28_48760.
  Pantetheine <=> Pantetheine 4'-phosphate. ATP + Pantetheine <=> ADP + Pantetheine 4'-phosphate (R02971, EC 2.7.1.33). Catalysed by type III pantothenate kinase: PSAKL28_04780.
  UDP-N-acetylmuramoyl-L-alanine <=> UDP-N-acetylmuramate. ATP + UDP-N-acetylmuramate + L-Alanine <=> ADP + Orthophosphate + UDP-N-acetylmuramoyl-L-alanine (R03193, EC 6.3.2.8). Catalysed by UDP-N-acetylmuramate--alanine ligase: PSAKL28_09270.
  4-Trimethylammoniobutanal <=> 4-Trimethylammoniobutanoate. 4-Trimethylammoniobutanal + NAD+ + H2O <=> 4-Trimethylammoniobutanoate + NADH + H+ (R03283, EC 1.2.1.3). Catalysed by aldehyde dehydrogenase (NAD+): PSAKL28_23970, PSAKL28_30820.
  2-Carboxy-2,5-dihydro-5-oxofuran-2-acetate <=> 3-Carboxy-cis,cis-muconate (R03307, EC 5.5.1.2). Catalysed by 3-carboxy-cis,cis-muconate cycloisomerase: PSAKL28_10020, PSAKL28_31350.
  3-Carboxy-cis,cis-muconate <=> 3,4-Dihydroxybenzoate. 3,4-Dihydroxybenzoate + Oxygen <=> 3-Carboxy-cis,cis-muconate (R01631, EC 1.13.11.3). Catalysed by protocatechuate 3,4-dioxygenase, alpha subunit: PSAKL28_31370, PSAKL28_46510; protocatechuate 3,4-dioxygenase, beta subunit: PSAKL28_31380, PSAKL28_46520.
  2-Carboxy-2,5-dihydro-5-oxofuran-2-acetate <=> 2-Oxo-2,3-dihydrofuran-5-acetate. 2-Carboxy-2,5-dihydro-5-oxofuran-2-acetate <=> 2-Oxo-2,3-dihydrofuran-5-acetate + CO2 (R03470, EC 4.1.1.44). Catalysed by 4-carboxymuconolactone decarboxylase: PSAKL28_10040, PSAKL28_31340, PSAKL28_43140.
  3'-AMP <=> Adenosine. 3'-AMP + H2O <=> Adenosine + Orthophosphate (R01562, EC 3.1.3.6). Catalysed by 5'/3'-nucleotidase: PSAKL28_40820.
  3'-UMP <=> Uridine. 3'-UMP + H2O <=> Uridine + Orthophosphate (R01877, EC 3.1.3.6). Catalysed by 5'/3'-nucleotidase: PSAKL28_40820.
  Carbamate <=> Carbamoyl phosphate. ATP + Carbamate <=> ADP + Carbamoyl phosphate (R01395, EC 2.7.2.2, 6.3.5.5). Catalysed by carbamate kinase: PSAKL28_42500; carbamoyl-phosphate synthase large subunit: PSAKL28_07210; carbamoyl-phosphate synthase small subunit: PSAKL28_07200.
  Hydrogen selenide <=> Selenophosphoric acid. ATP + Hydrogen selenide + H2O <=> AMP + Selenophosphoric acid + Orthophosphate (R03595, EC 2.7.9.3). Catalysed by selenide, water dikinase: PSAKL28_43950.
  Selenophosphoric acid <=> L-Selenocysteinyl-tRNA(Sec). L-Seryl-tRNA(Sec) + Selenophosphoric acid <=> L-Selenocysteinyl-tRNA(Sec) + Orthophosphate (R08219, EC 2.9.1.1). Catalysed by L-seryl-tRNA(Ser) seleniumtransferase: PSAKL28_05300.
  Glutaminyl-tRNA <=> L-Glutamine. ATP + L-Glutamine + tRNA(Gln) <=> AMP + Diphosphate + Glutaminyl-tRNA (R03652, EC 6.1.1.18). Catalysed by glutaminyl-tRNA synthetase: PSAKL28_18020.
  Aminoacetone <=> Methylglyoxal. Aminoacetone + H2O + Oxygen <=> Methylglyoxal + Ammonia + Hydrogen peroxide (R02529, EC 1.4.3.4). Catalysed by monoamine oxidase: PSAKL28_48760.
  Phylloquinone <=> Phylloquinol. Phylloquinone + NADH + H+ <=> Phylloquinol + NAD+ (R03816, EC 1.6.5.2). Catalysed by NAD(P)H dehydrogenase (quinone): PSAKL28_24040, PSAKL28_45470; NAD(P)H dehydrogenase (quinone): PSAKL28_12630, PSAKL28_31660.
  Glutaminyl-tRNA <=> L-Glutamyl-tRNA(Gln). Glutaminyl-tRNA + L-Glutamate + Orthophosphate + ADP <=> L-Glutamyl-tRNA(Gln) + L-Glutamine + ATP + H2O (R03905, EC 6.3.5.7). Catalysed by aspartyl-tRNA(Asn)/glutamyl-tRNA(Gln) amidotransferase subunit A: PSAKL28_43100; aspartyl-tRNA(Asn)/glutamyl-tRNA(Gln) amidotransferase subunit B: PSAKL28_43110; aspartyl-tRNA(Asn)/glutamyl-tRNA(Gln) amidotransferase subunit C: PSAKL28_43090.
  3'-CMP <=> Cytidine. 3'-CMP + H2O <=> Cytidine + Orthophosphate (R02370, EC 3.1.3.6). Catalysed by 5'/3'-nucleotidase: PSAKL28_40820.
  Chloranil <=> Tetrachlorohydroquinone. Tetrachlorohydroquinone + NAD+ <=> Chloranil + NADH + H+ (R11585, EC 1.1.1.404). Catalysed by tetrachlorobenzoquinone reductase: PSAKL28_39360.
  2-Hydroxyglutarate <=> 2-Hydroxyglutaryl-CoA. Acetyl-CoA + 2-Hydroxyglutarate <=> Acetate + 2-Hydroxyglutaryl-CoA (R04000, EC 2.8.3.12). Catalysed by glutaconate CoA-transferase, subunit A: PSAKL28_09980; glutaconate CoA-transferase, subunit B: PSAKL28_09990.
  3-Hydroxyisovaleryl-CoA <=> 3-Methylcrotonyl-CoA. 3-Hydroxyisovaleryl-CoA <=> 3-Methylcrotonyl-CoA + H2O (R04137, EC 4.2.1.17). Catalysed by enoyl-CoA hydratase: PSAKL28_35410; 3-hydroxyacyl-CoA dehydrogenase / enoyl-CoA hydratase / 3-hydroxybutyryl-CoA epimerase / enoyl-CoA isomerase: PSAKL28_16360.
  2-Aminoethylphosphonate <=> Phosphonoacetaldehyde. 2-Aminoethylphosphonate + Pyruvate <=> Phosphonoacetaldehyde + L-Alanine (R04152, EC 2.6.1.37). Catalysed by 2-aminoethylphosphonate-pyruvate transaminase: PSAKL28_35490.
  (2S,3S)-3-Hydroxy-2-methylbutanoyl-CoA <=> 2-Methylacetoacetyl-CoA. (2S,3S)-3-Hydroxy-2-methylbutanoyl-CoA + NAD+ <=> 2-Methylacetoacetyl-CoA + NADH + H+ (R04203, EC 1.1.1.35). Catalysed by 3-hydroxyacyl-CoA dehydrogenase / enoyl-CoA hydratase / 3-hydroxybutyryl-CoA epimerase / enoyl-CoA isomerase: PSAKL28_16360.
  (2S,3S)-3-Hydroxy-2-methylbutanoyl-CoA <=> 2-Methylbut-2-enoyl-CoA. (2S,3S)-3-Hydroxy-2-methylbutanoyl-CoA <=> 2-Methylbut-2-enoyl-CoA + H2O (R04204, EC 4.2.1.17). Catalysed by enoyl-CoA hydratase: PSAKL28_35410; 3-hydroxyacyl-CoA dehydrogenase / enoyl-CoA hydratase / 3-hydroxybutyryl-CoA epimerase / enoyl-CoA isomerase: PSAKL28_16360.
  2-Methylbut-2-enoyl-CoA <=> (S)-2-Methylbutanoyl-CoA. (S)-2-Methylbutanoyl-CoA + Acceptor <=> 2-Methylbut-2-enoyl-CoA + Reduced acceptor (R03172, EC 1.3.8.1, 1.3.8.7). Catalysed by butyryl-CoA dehydrogenase: PSAKL28_35420; acyl-CoA dehydrogenase: PSAKL28_23930, PSAKL28_34750.
  4-Hydroxyphenylethanol <=> 4-Hydroxyphenylacetaldehyde. 4-Hydroxyphenylethanol + NAD+ <=> 4-Hydroxyphenylacetaldehyde + NADH + H+ (R04304, EC 1.1.1.90). Catalysed by aryl-alcohol dehydrogenase: PSAKL28_26640, PSAKL28_31440.
  trans-3-Hydroxy-L-proline <=> 1-Pyrroline-2-carboxylate. trans-3-Hydroxy-L-proline <=> 1-Pyrroline-2-carboxylate + H2O (R04374, EC 4.2.1.77). Catalysed by trans-L-3-hydroxyproline dehydratase: PSAKL28_28710.
  5-Hydroxyindoleacetaldehyde <=> 5-Hydroxyindoleacetate. 5-Hydroxyindoleacetaldehyde + NAD+ + H2O <=> 5-Hydroxyindoleacetate + H+ + NADH (R04903, EC 1.2.1.3). Catalysed by aldehyde dehydrogenase (NAD+): PSAKL28_23970, PSAKL28_30820.
  5-Hydroxykynurenamine <=> 4,6-Dihydroxyquinoline. 5-Hydroxykynurenamine + H2O + Oxygen <=> 4,6-Dihydroxyquinoline + Ammonia + Hydrogen peroxide + H2O (R04908, EC 1.4.3.4). Catalysed by monoamine oxidase: PSAKL28_48760.
  Se-Methyl-L-selenocysteine <=> Methaneselenol. Se-Methyl-L-selenocysteine + H2O <=> Pyruvate + Ammonia + Methaneselenol (R09366, EC 4.4.1.1). Catalysed by cystathionine gamma-lyase: PSAKL28_29200.
  Selenohomocysteine <=> L-Selenomethionine. Selenohomocysteine + 5-Methyltetrahydropteroyltri-L-glutamate <=> L-Selenomethionine + Tetrahydropteroyltri-L-glutamate (R09365, EC 2.1.1.13, 2.1.1.14). Catalysed by 5-methyltetrahydrofolate--homocysteine methyltransferase: PSAKL28_28140; 5-methyltetrahydropteroyltriglutamate--homocysteine methyltransferase: PSAKL28_11220.
  L-Selenomethionine <=> Methaneselenol. L-Selenomethionine + H2O <=> Methaneselenol + Ammonia + 2-Oxobutanoate (R04770, EC 4.4.1.1, 4.4.1.11). Catalysed by cystathionine gamma-lyase: PSAKL28_29200; methionine-gamma-lyase: PSAKL28_08960.
  L-Selenomethionine <=> Selenomethionyl-tRNA(Met). ATP + L-Selenomethionine + tRNA(Met) <=> AMP + Diphosphate + Selenomethionyl-tRNA(Met) (R04773, EC 6.1.1.10). Catalysed by methionyl-tRNA synthetase: PSAKL28_11580.
  Guanosine 3'-phosphate <=> Guanosine. Guanosine 3'-phosphate + H2O <=> Guanosine + Orthophosphate (R02148, EC 3.1.3.6). Catalysed by 5'/3'-nucleotidase: PSAKL28_40820.
  trans-3-Chloroacrylic acid <=> trans-3-Chloroallyl aldehyde. trans-3-Chloroallyl aldehyde + H2O <=> trans-3-Chloroacrylic acid + 2 H+ (R05237, EC 1.2.1.3). Catalysed by aldehyde dehydrogenase (NAD+): PSAKL28_23970, PSAKL28_30820.
  trans-3-Chloroallyl aldehyde <=> trans-3-Chloro-2-propene-1-ol. trans-3-Chloro-2-propene-1-ol + NAD+ <=> trans-3-Chloroallyl aldehyde + NADH + H+ (R05233, EC 1.1.1.1). Catalysed by S-(hydroxymethyl)glutathione dehydrogenase / alcohol dehydrogenase: PSAKL28_40860; alcohol dehydrogenase: PSAKL28_23300.
  cis-3-Chloroacrylic acid <=> cis-3-Chloroallyl aldehyde. cis-3-Chloroallyl aldehyde + H2O <=> cis-3-Chloroacrylic acid + 2 H+ (R05238, EC 1.2.1.3). Catalysed by aldehyde dehydrogenase (NAD+): PSAKL28_23970, PSAKL28_30820.
  cis-3-Chloroallyl aldehyde <=> cis-3-Chloro-2-propene-1-ol. cis-3-Chloro-2-propene-1-ol + NAD+ <=> cis-3-Chloroallyl aldehyde + NADH + H+ (R05234, EC 1.1.1.1). Catalysed by S-(hydroxymethyl)glutathione dehydrogenase / alcohol dehydrogenase: PSAKL28_40860; alcohol dehydrogenase: PSAKL28_23300.
  Chloroacetic acid <=> Chloroacetaldehyde. Chloroacetaldehyde + NAD+ + H2O <=> Chloroacetic acid + NADH + H+ (R05286, EC 1.2.1.3). Catalysed by aldehyde dehydrogenase (NAD+): PSAKL28_23970, PSAKL28_30820.
  2-Chloromaleylacetate <=> 2-Maleylacetate. 2-Chloromaleylacetate + NADH <=> 2-Maleylacetate + NAD+ + Cl- (R05355, EC 1.3.1.32). Catalysed by maleylacetate reductase: PSAKL28_30830.
  cis-2-Chloro-4-carboxymethylenebut-2-en-1,4-olide <=> 2-Chloromaleylacetate. cis-2-Chloro-4-carboxymethylenebut-2-en-1,4-olide + H2O <=> 2-Chloromaleylacetate (R05511, EC 3.1.1.45). Catalysed by carboxymethylenebutenolidase: PSAKL28_28350.
  4-Chlorocatechol <=> 5-Chloro-2-hydroxymuconic semialdehyde. 4-Chlorocatechol + Oxygen <=> 5-Chloro-2-hydroxymuconic semialdehyde (R05406, EC 1.13.11.2). Catalysed by catechol 2,3-dioxygenase: PSAKL28_05860.
  Cobalt-precorrin 3 <=> Cobalt-precorrin 4. Cobalt-precorrin 3 + S-Adenosyl-L-methionine <=> Cobalt-precorrin 4 + S-Adenosyl-L-homocysteine (R05809, EC 2.1.1.131). Catalysed by cobalt-precorrin 5A hydrolase / cobalt-factor III methyltransferase / precorrin-3B C17-methyltransferase: PSAKL28_47290.
  L-Allothreonine <=> Glycine. L-Allothreonine <=> Glycine + Acetaldehyde (R06171, EC 4.1.2.48). Catalysed by threonine aldolase: PSAKL28_03510.
  (R,R)-Tartaric acid <=> 2-Hydroxy-3-oxosuccinate. (R,R)-Tartaric acid + NAD+ <=> 2-Hydroxy-3-oxosuccinate + NADH + H+ (R06180, EC 1.1.1.93). Catalysed by tartrate dehydrogenase/decarboxylase / D-malate dehydrogenase: PSAKL28_33270.
  4'-Hydroxyacetophenone <=> 4-Hydroxyphenyl acetate. 4'-Hydroxyacetophenone + NADPH + H+ + Oxygen <=> 4-Hydroxyphenyl acetate + NADP+ + H2O (R06892, EC 1.14.13.84). Catalysed by 4-hydroxyacetophenone monooxygenase: PSAKL28_30880.
  (R)-Lipoate <=> Lipoyl-AMP. ATP + (R)-Lipoate <=> Diphosphate + Lipoyl-AMP (R07770, EC 6.3.1.20). Catalysed by lipoate---protein ligase: PSAKL28_25650.
  2-Fluorobenzoate <=> 2-Fluorocyclohexadiene-cis,cis-1,2-diol-1-carboxylate. 2-Fluorobenzoate + NADH + H+ + Oxygen <=> 2-Fluorocyclohexadiene-cis,cis-1,2-diol-1-carboxylate + NAD+ (R08100, EC 1.14.12.10). Catalysed by benzoate/toluate 1,2-dioxygenase subunit alpha: PSAKL28_52420; benzoate/toluate 1,2-dioxygenase subunit beta: PSAKL28_52410; benzoate/toluate 1,2-dioxygenase reductase component: PSAKL28_52400.
  3-Fluorobenzoate <=> 5-Fluorocyclohexadiene-cis,cis-1,2-diol-1-carboxylate. 3-Fluorobenzoate + NADH + H+ + Oxygen <=> 5-Fluorocyclohexadiene-cis,cis-1,2-diol-1-carboxylate + NAD+ (R08109, EC 1.14.12.10). Catalysed by benzoate/toluate 1,2-dioxygenase subunit alpha: PSAKL28_52420; benzoate/toluate 1,2-dioxygenase subunit beta: PSAKL28_52410; benzoate/toluate 1,2-dioxygenase reductase component: PSAKL28_52400.
  5-Fluorocyclohexadiene-cis,cis-1,2-diol-1-carboxylate <=> 4-Fluorocatechol. 5-Fluorocyclohexadiene-cis,cis-1,2-diol-1-carboxylate + NAD+ <=> 4-Fluorocatechol + NADH + CO2 + H+ (R08112, EC 1.3.1.25). Catalysed by dihydroxycyclohexadiene carboxylate dehydrogenase: PSAKL28_52390.
  4-Fluorocatechol <=> 3-Fluoro-cis,cis-muconate. 4-Fluorocatechol + Oxygen <=> 3-Fluoro-cis,cis-muconate (R08115, EC 1.13.11.1). Catalysed by catechol 1,2-dioxygenase: PSAKL28_52360.
  3-Fluoro-cis,cis-muconate <=> 4-Fluoromuconolactone (R08116, EC 5.5.1.1). Catalysed by muconate cycloisomerase: PSAKL28_52380.
  4-Fluoromuconolactone <=> 2-Maleylacetate. 4-Fluoromuconolactone + H2O <=> 2-Maleylacetate + Hydrofluoric acid (R08121, EC 3.1.1.45). Catalysed by carboxymethylenebutenolidase: PSAKL28_28350.
  4-Fluorobenzoate <=> 4-Fluorocyclohexadiene-cis,cis-1,2-diol-1-carboxylate. 4-Fluorobenzoate + NADH + H+ + Oxygen <=> 4-Fluorocyclohexadiene-cis,cis-1,2-diol-1-carboxylate + NAD+ (R08110, EC 1.14.12.10). Catalysed by benzoate/toluate 1,2-dioxygenase subunit alpha: PSAKL28_52420; benzoate/toluate 1,2-dioxygenase subunit beta: PSAKL28_52410; benzoate/toluate 1,2-dioxygenase reductase component: PSAKL28_52400.
  4-Fluorocyclohexadiene-cis,cis-1,2-diol-1-carboxylate <=> 4-Fluorocatechol. 4-Fluorocyclohexadiene-cis,cis-1,2-diol-1-carboxylate + NAD+ <=> 4-Fluorocatechol + NADH + CO2 + H+ (R08113, EC 1.3.1.25). Catalysed by dihydroxycyclohexadiene carboxylate dehydrogenase: PSAKL28_52390.
  Linamarin <=> Acetone cyanohydrin. Linamarin + H2O <=> Acetone cyanohydrin + beta-D-Glucose (R10040, EC 3.2.1.21). Catalysed by beta-glucosidase: PSAKL28_10390.
  (S)-2-Aminobutanoate <=> 2-Oxobutanoate. (S)-2-Aminobutanoate + 2-Oxoglutarate <=> 2-Oxobutanoate + L-Glutamate (R10991, EC 2.6.1.42). Catalysed by branched-chain amino acid aminotransferase: PSAKL28_18060.
  (S)-2-Aminobutanoate <=> gamma-L-Glutamyl-L-2-aminobutyrate. ATP + L-Glutamate + (S)-2-Aminobutanoate <=> ADP + Orthophosphate + gamma-L-Glutamyl-L-2-aminobutyrate (R10993, EC 6.3.2.2). Catalysed by glutamate---cysteine ligase: PSAKL28_02620.
  gamma-L-Glutamyl-L-2-aminobutyrate <=> Ophthalmate. ATP + gamma-L-Glutamyl-L-2-aminobutyrate + Glycine <=> ADP + Orthophosphate + Ophthalmate (R10994, EC 6.3.2.3). Catalysed by glutathione synthase: PSAKL28_48860.
  (R)-Lipoate <=> Enzyme N6-(lipoyl)lysine. ATP + (R)-Lipoate + [Lipoyl-carrier protein]-L-lysine <=> Protein N6-(lipoyl)lysine + AMP + Diphosphate (R11143, EC 6.3.1.20). Catalysed by lipoate---protein ligase: PSAKL28_25650.
  H. pylori KDO2-lipid IVA <=> Stearoyl-KDO2-lipid IVA. Octadecanoyl-[acyl-carrier protein] + H. pylori KDO2-lipid IVA <=> Stearoyl-KDO2-lipid IVA + Acyl-carrier protein (R12193, EC 2.3.1.-). Catalysed by Kdo2-lipid IVA lauroyltransferase/acyltransferase: PSAKL28_00510, PSAKL28_13410.
  Acyl-[acyl-carrier protein] <=> Acyl phosphate. Acyl-[acyl-carrier protein] + Orthophosphate <=> Acyl phosphate + Acyl-carrier protein (R12240, EC 2.3.1.274). Catalysed by phosphate acyltransferase: PSAKL28_14900.
  (R)-Lipoate <=> Lipoylprotein. ATP + (R)-Lipoate + Glycine cleavage system H <=> Lipoylprotein + AMP + Diphosphate (R12433, EC 6.3.1.20). Catalysed by lipoate---protein ligase: PSAKL28_25650.
  Dihydrolipoate <=> Dihydrolipoyl-AMP. ATP + Dihydrolipoate <=> Dihydrolipoyl-AMP + Diphosphate (R12434). Catalysed by lipoate---protein ligase: PSAKL28_25650.
  Daidzin <=> Daidzein. Daidzin + H2O <=> Daidzein + beta-D-Glucose (R13051, EC 3.2.1.21). Catalysed by beta-glucosidase: PSAKL28_10390.
  Acyl-[acyl-carrier protein] + Malonyl-[acyl-carrier protein] <=> 3-Oxoacyl-[acyl-carrier protein] + CO2 + Acyl-carrier protein (R02768, EC 2.3.1.179, 2.3.1.41). Catalysed by 3-oxoacyl-[acyl-carrier-protein] synthase I: PSAKL28_35940; 3-oxoacyl-[acyl-carrier-protein] synthase II: PSAKL28_14940.

[Other genes on the map]
  PSAKL28_23140: cbb3-type cytochrome c oxidase subunit I [K00404; EC 7.1.1.9]
  PSAKL28_36480: cbb3-type cytochrome c oxidase subunit I [K00404; EC 7.1.1.9]
  PSAKL28_36520: cbb3-type cytochrome c oxidase subunit I [K00404; EC 7.1.1.9]
  PSAKL28_36490: cbb3-type cytochrome c oxidase subunit II [K00405]
  PSAKL28_36530: cbb3-type cytochrome c oxidase subunit II [K00405]
  PSAKL28_36510: cbb3-type cytochrome c oxidase subunit III [K00406]
  PSAKL28_36550: cbb3-type cytochrome c oxidase subunit III [K00406]
  PSAKL28_36500: cbb3-type cytochrome c oxidase, CcoQ subunit [K00407]
  PSAKL28_36540: cbb3-type cytochrome c oxidase, CcoQ subunit [K00407]
  PSAKL28_09060: ubiquinol-cytochrome c reductase, iron-sulfur subunit [K00411; EC 7.1.1.8]
  PSAKL28_09070: ubiquinol-cytochrome c reductase, cytochrome B subunit [K00412]
  PSAKL28_09080: ubiquinol-cytochrome c reductase, cytochrome c1 subunit [K00413]
  PSAKL28_01790: fatty acid desaturase [K00507; EC 1.14.19.1]
  PSAKL28_52740: F0F1 ATP synthase subunit A [K02108]
  PSAKL28_52720: F0F1 ATP synthase subunit B [K02109]
  PSAKL28_52730: F0F1 ATP synthase subunit C [K02110]
  PSAKL28_52700: F0F1 ATP synthase subunit alpha [K02111; EC 7.1.2.2, 7.2.2.1]
  PSAKL28_52680: F0F1 ATP synthase subunit beta [K02112; EC 7.1.2.2, 7.2.2.1]
  PSAKL28_52710: F0F1 ATP synthase subunit delta [K02113]
  PSAKL28_52670: F0F1 ATP synthase subunit epsilon [K02114]
  PSAKL28_52690: F0F1 ATP synthase subunit gamma [K02115]
  PSAKL28_00880: cytochrome c oxidase assembly protein CtaG/Cox11 [K02258]
  PSAKL28_00870: cytochrome c oxidase subunit I [K02274; EC 7.1.1.9]
  PSAKL28_00860: cytochrome c oxidase subunit II [K02275; EC 7.1.1.9]
  PSAKL28_00890: cytochrome c oxidase subunit III [K02276; EC 7.1.1.9]
  PSAKL28_21180: membrane protein NirP [K02277; EC 7.1.1.9]
  PSAKL28_44140: cytochrome o ubiquinol oxidase subunit III [K02299]
  PSAKL28_44130: cytochrome o ubiquinol oxidase subunit IV [K02300]
  PSAKL28_06020: ferredoxin [K02639]
  PSAKL28_03750: lipopolysaccharide heptosyltransferase I [K02841; EC 2.4.99.23]
  PSAKL28_03740: lipopolysaccharide heptosyltransferase II [K02843; EC 2.4.99.24]
  PSAKL28_03760: lipopolysaccharide core biosynthesis protein WaaG [K02844; EC 2.4.1.-]
  PSAKL28_03770: lipopolysaccharide core biosynthesis protein WaaP [K02848; EC 2.7.1.235]
  PSAKL28_09200: peptidoglycan glycosyltransferase [K03587; EC 3.4.16.4]
  PSAKL28_49990: monofunctional biosynthetic peptidoglycan transglycosylase [K03814; EC 2.4.99.28]
  PSAKL28_07910: FAD-dependent pyridine nucleotide-disulfide oxidoreductase [K03885; EC 1.6.5.9]
  PSAKL28_20600: NADH dehydrogenase, FAD-containing subunit [K03885; EC 1.6.5.9]
  PSAKL28_31020: NADH dehydrogenase [K03885; EC 1.6.5.9]
  PSAKL28_07600: penicillin-binding protein 1B [K05365; EC 2.4.99.28, 3.4.16.4]
  PSAKL28_49760: penicillin-binding protein 1A [K05366; EC 2.4.99.28, 3.4.16.4]
  PSAKL28_47040: penicillin-binding protein 1C [K05367; EC 2.4.99.28]
  PSAKL28_06430: peptidoglycan glycosyltransferase [K05515; EC 3.4.16.4]
  PSAKL28_06470: serine-type D-Ala-D-Ala carboxypeptidase [K07258; EC 3.4.16.4]
  PSAKL28_15950: D-alanyl-D-alanine carboxypeptidase/D-alanyl-D-alanine-endopeptidase [K07259; EC 3.4.16.4, 3.4.21.-]
  PSAKL28_18720: L-ornithine N5-oxygenase PvdA [K10531; EC 1.14.13.195, 1.14.13.196]
  PSAKL28_02350: phosphorylcholine phosphatase [K21830; EC 3.1.3.75]
  PSAKL28_21340: lipid carrier protein [K24843]

[Modules complete in this genome]
  Valine/isoleucine biosynthesis, pyruvate => valine / 2-oxobutanoate => isoleucine (M00019)
  Serine biosynthesis, glycerate-3P => serine (M00020)
  Cysteine biosynthesis, serine => cysteine (M00021)
  Shikimate pathway, phosphoenolpyruvate + erythrose-4P => chorismate (M00022)
  Tryptophan biosynthesis, chorismate => tryptophan (M00023)
  Phenylalanine biosynthesis, chorismate => phenylpyruvate => phenylalanine (M00024)
  Riboflavin biosynthesis, plants and bacteria, GTP => riboflavin/FMN/FAD (M00125)
  Histidine biosynthesis, PRPP => histidine (M00026)
  Ornithine biosynthesis, glutamate => ornithine (M00028)
  Pyrimidine degradation, uracil => beta-alanine, thymine => 3-aminoisobutanoate (M00046)
  De novo purine biosynthesis, PRPP + glutamine => IMP (M00048)
  Adenine ribonucleotide biosynthesis, IMP => ADP,ATP (M00049)
  Guanine ribonucleotide biosynthesis, IMP => GDP,GTP (M00050)
  Pyrimidine ribonucleotide biosynthesis, UMP => UDP/UTP,CDP/CTP (M00052)
  Cytochrome c oxidase, cbb3-type (M00156)
  Deoxyribonucleotide biosynthesis, ADP/GDP/CDP/UDP => dATP/dGTP/dCTP/dUTP (M00053)
  Leucine degradation, leucine => acetoacetate + acetyl-CoA (M00036)
  Tyrosine biosynthesis, chorismate => arogenate => tyrosine (M00040)
  beta-Oxidation, acyl-CoA synthesis (M00086)
  CMP-KDO biosynthesis, ribulose-5P => CMP-KDO (M00063)
  ADP-LDmanHep biosynthesis, sedoheptulose-7P => ADP-LDmanHep (M00064)
  Cysteine biosynthesis, homocysteine + serine => cysteine (M00338)
  Tyrosine degradation, tyrosine => homogentisate (M00044)
  Histidine degradation, histidine => N-formiminoglutamate => glutamate (M00045)
  NADH:quinone oxidoreductase, prokaryotes (M00144)
  Succinate dehydrogenase, prokaryotes (M00149)
  Citrate cycle, first carbon oxidation, oxaloacetate => 2-oxoglutarate (M00010)
  Citrate cycle, second carbon oxidation, 2-oxoglutarate => oxaloacetate (M00011)
  Glyoxylate cycle (M00012)
  Glycolysis, core module involving three-carbon compounds (M00002)
  Gluconeogenesis, oxaloacetate => fructose-6P (M00003)
  Pentose phosphate pathway (Pentose phosphate cycle) (M00004)
  PRPP biosynthesis, ribose-5P => PRPP (M00005)
  Pentose phosphate pathway, oxidative phase, glucose-6P => ribulose-5P (M00006)
  NAD biosynthesis, aspartate => quinolinate => NAD (M00115)
  Ubiquinone biosynthesis, prokaryotes, chorismate (+ polyprenyl-PP) => ubiquinol (M00117)
  Glutathione biosynthesis, glutamate => glutathione (M00118)
  Pentose phosphate pathway, non-oxidative phase, fructose-6P => ribose-5P (M00007)
  Entner-Doudoroff pathway, glucose-6P => glyceraldehyde-3P + pyruvate (M00008)
  Citrate cycle (TCA cycle, Krebs cycle) (M00009)
  Proline biosynthesis, glutamate => proline (M00015)
  Lysine biosynthesis, succinyl-DAP pathway, aspartate => lysine (M00016)
  Threonine biosynthesis, aspartate => homoserine => threonine (M00018)
  Coenzyme A biosynthesis, pantothenate => CoA (M00120)
  Heme biosynthesis, plants and bacteria, glutamate => heme (M00121)
  Cobalamin biosynthesis, cobyrinate a,c-diamide => cobalamin (M00122)
  Biotin biosynthesis, pimeloyl-ACP/CoA => biotin (M00123)
  Pyridoxal phosphate biosynthesis, erythrose-4P => pyridoxal-P (M00124)
  Assimilatory sulfate reduction, sulfate => H2S (M00176)
  Cytochrome bc1 complex respiratory unit (M00151)
  Cytochrome c oxidase, prokaryotes (M00155)
  Benzene degradation, benzene => catechol (M00548)
  UDP-Glc biosynthesis, Glc => UDP-Glc (M00549)
  Betaine biosynthesis, choline => betaine (M00555)
  Glycine cleavage system (M00621)
  Cytochrome o ubiquinol oxidase (M00417)
  Dissimilatory nitrate reduction, nitrate => ammonia (M00530)
  Benzoate degradation, benzoate => catechol / methylbenzoate => methylcatechol (M00551)
  Catechol ortho-cleavage, catechol => 3-oxoadipate (M00568)
  Isoleucine biosynthesis, threonine => 2-oxobutanoate => isoleucine (M00570)
  Catechol meta-cleavage, catechol => acetyl-CoA / 4-methylcatechol => propanoyl-CoA (M00569)
  F-type ATPase, prokaryotes and chloroplasts (M00157)
  Leucine biosynthesis, 2-oxoisovalerate => 2-oxoisocaproate (M00432)
  Fatty acid biosynthesis, initiation (M00082)
  Fatty acid biosynthesis, elongation (M00083)
  CAM (Crassulacean acid metabolism), dark (M00168)
  Pyruvate oxidation, pyruvate => acetyl-CoA (M00307)
  beta-Oxidation (M00087)
  Phosphatidylethanolamine (PE) biosynthesis, PA => PS => PE (M00093)
  Arginine biosynthesis, ornithine => arginine (M00844)
  Siroheme biosynthesis, glutamyl-tRNA => siroheme (M00846)
  dTDP-L-Rha biosynthesis, Glc-1P => dTDP-L-Rha (M00793)
  Arginine succinyltransferase pathway, arginine => glutamate (M00879)
  Lipoic acid biosynthesis, plants and bacteria, octanoyl-ACP => dihydrolipoyl-E2/H (M00881)
  Molybdenum cofactor biosynthesis, GTP => molybdenum cofactor (M00880)
  Pyrimidine deoxyribonucleotide biosynthesis, UDP => dTTP (M00938)
  Betaine degradation, bacteria, betaine => pyruvate (M00975)
  D-Arginine racemization, D-arginine => L-arginine (M00947)
  Hydroxyproline degradation, trans-4-hydroxy-L-proline => 2-oxoglutarate (M00948)
  Proline degradation, proline => glutamate (M00970)
  Lysine degradation, bacteria, L-lysine => glutarate => succinate/acetyl-CoA (M00957)
  Guanine ribonucleotide degradation, GMP => Urate (M00959)
  UDP-GlcNAc biosynthesis, prokaryotes, Fru-6P => UDP-GlcNAc (M00909)
  Adenine ribonucleotide degradation, AMP => Urate (M00958)
  Ubiquinone biosynthesis, O2-independent, prokaryotes, chorismate (+ polyprenyl-PP) => ubiquinol (M00989)
  UDP-MurNAc biosynthesis, Fru-6P => UDP-MurNAc (M00995)
  GDP-L-Fuc biosynthesis, GDP-Man => GDP-L-Fuc (M01016)
  PreQ1 biosynthesis, GTP => 7-Aminomethyl-7-deazaguanine (M00988)
  UDP-MurNAc biosynthesis, anhMurNAc => UDP-MurNAc (M00996)
  Methylcitrate cycle (M00982)
  GDP-Man biosynthesis, Fru-6P => GDP-Man (M01000)

[Related pathways]
  Glycolysis / Gluconeogenesis; Citrate cycle (TCA cycle); Pentose phosphate pathway; Pentose and glucuronate interconversions; Fructose and mannose metabolism; Galactose metabolism; Ascorbate and aldarate metabolism; Fatty acid biosynthesis; Fatty acid degradation; Mycolic acid biosynthesis; Ubiquinone and other terpenoid-quinone biosynthesis; Oxidative phosphorylation; Arginine biosynthesis; Purine metabolism; Pyrimidine metabolism; Alanine, aspartate and glutamate metabolism; Glycine, serine and threonine metabolism; Monobactam biosynthesis; Cysteine and methionine metabolism; Valine, leucine and isoleucine degradation; Valine, leucine and isoleucine biosynthesis; Lysine biosynthesis; Lysine degradation; Arginine and proline metabolism; Carbapenem biosynthesis; Histidine metabolism; Tyrosine metabolism; Phenylalanine metabolism; Chlorocyclohexane and chlorobenzene degradation; Benzoate degradation; Bisphenol degradation; Fluorobenzoate degradation; Tryptophan metabolism; Phenylalanine, tyrosine and tryptophan biosynthesis; Novobiocin biosynthesis; beta-Alanine metabolism; Taurine and hypotaurine metabolism; Phosphonate and phosphinate metabolism; Selenocompound metabolism; Cyanoamino acid metabolism; D-Amino acid metabolism; Glutathione metabolism; Starch and sucrose metabolism; Amino sugar and nucleotide sugar metabolism; Streptomycin biosynthesis; Polyketide sugar unit biosynthesis; Acarbose and validamycin biosynthesis; Lipopolysaccharide biosynthesis; O-Antigen nucleotide sugar biosynthesis; Exopolysaccharide biosynthesis; Peptidoglycan biosynthesis; Teichoic acid biosynthesis; Glycerolipid metabolism; Inositol phosphate metabolism; Glycerophospholipid metabolism; alpha-Linolenic acid metabolism; Pyruvate metabolism; Dioxin degradation; Xylene degradation; Toluene degradation; Chloroalkane and chloroalkene degradation; Naphthalene degradation; Aminobenzoate degradation; Glyoxylate and dicarboxylate metabolism; Propanoate metabolism; Styrene degradation; Butanoate metabolism; C5-Branched dibasic acid metabolism; One carbon pool by folate; Methane metabolism; Carbon fixation by Calvin cycle; Other carbon fixation pathways; Thiamine metabolism; Riboflavin metabolism; Vitamin B6 metabolism; Nicotinate and nicotinamide metabolism; Pantothenate and CoA biosynthesis; Biotin metabolism; Lipoic acid metabolism; Folate biosynthesis; Porphyrin metabolism; Terpenoid backbone biosynthesis; Carotenoid biosynthesis; Pinene, camphor and geraniol degradation; Nitrogen metabolism; Sulfur metabolism; Caprolactam degradation; Degradation of flavonoids; Biosynthesis of various plant secondary metabolites; Biosynthesis of unsaturated fatty acids
